Cell wall biosynthesis in Bifidobacterium animalis lactis BB-12
Subsystem of AGORA 1.03 Bifidobacterium animalis lactis BB-12, a genome-scale metabolic model of Bifidobacterium animalis lactis BB-12. It holds 31 reactions and 17 genes.

reaction | equation | compartment | EC | gene rule | PMID
G1PACT: glucosamine-1-phosphate N-acetyltransferase | Acetyl-CoA + D-Glucosamine 1-phosphate -> N-Acetyl-D-glucosamine 1-phosphate + CoA + H+ | cytosol | 2.3.1.157, 2.3.1.4 | 552531.3.peg.1238 | -
GLNSP1: glutamine synthetase (uaaAgld) | ATP + Ammonium + Undecaprenyl-diphospho-N-acetylmuramoyl-(N-acetylglucosamine)-L-alanyl-D-glutamyl-L-lysyl-D-alanyl-D-alanine -> ADP + H+ + phosphate + Undecaprenyl-diphospho-N-acetylmuramoyl-(N-acetylglucosamine)-L-alanyl-D-glutaminyl-L-lysyl-D-alanyl-D-alanine | cytosol | 6.3.1.2 | 552531.5.peg.93 or 552531.5.peg.1209 | -
PGAMT: phosphoglucosamine mutase | D-Glucosamine 1-phosphate <-> D-Glucosamine 6-phosphate | cytosol | 5.4.2.10 | 552531.3.peg.194 | -
TDPDRE: DTDP-4-Dehydrorhamnose 3, 5-Epimerase | dTDP-4-dehydro-6-deoxy-alpha-D-glucose(2-) -> dTDP-4-dehydro-6-deoxy-L-mannose(2-) | cytosol | 5.1.3.13 | 552531.5.peg.253 | -
TECA5S140: myristoyl-lipoteichoic acid synthesis (n=24), linked, N-acetylglucosamine substituted | Myristoyllipoteichoic acid (n=24), linked, unsubstituted + 24 UDP-N-acetyl-alpha-D-glucosamine(2-) <-> 24 H+ + Myristoyllipoteichoic acid (n=24), linked, N-acetyl-D-glucosamine + 24 UDP | cytosol | - | 552531.5.peg.1031 | -
TECA5S160: palmitoyl-lipoteichoic acid synthesis (n=24), linked, N-acetylglucosamine substituted | Palmitoyllipoteichoic acid (n=24), linked, unsubstituted + 24 UDP-N-acetyl-alpha-D-glucosamine(2-) <-> 24 H+ + Palmitoyllipoteichoic acid (n=24), linked, N-acetyl-D-glucosamine + 24 UDP | cytosol | - | 552531.5.peg.1031 | -
TECA5S180: stearoyl-lipoteichoic acid synthesis (n=24), linked, N-acetylglucosamine substituted | Stearoyllipoteichoic acid (n=24), linked, unsubstituted + 24 UDP-N-acetyl-alpha-D-glucosamine(2-) <-> 24 H+ + Stearoyllipoteichoic acid (n=24), linked, N-acetyl-D-glucosamine + 24 UDP | cytosol | - | 552531.5.peg.1031 | -
TECA5SAI15: anteisopentadecanoyl-lipoteichoic acid synthesis (n=24), linked, N-acetylglucosamine substituted | Anteisopentadecanoyllipoteichoic acid (n=24), linked, unsubstituted + 24 UDP-N-acetyl-alpha-D-glucosamine(2-) <-> Anteisopentadecanoyllipoteichoic acid (n=24), linked, N-acetyl-D-glucosamine + 24 H+ + 24 UDP | cytosol | - | 552531.5.peg.1031 | -
TECA5SAI17: anteisoheptadecanoyl-lipoteichoic acid synthesis (n=24), linked, N-acetylglucosamine substituted | Anteisoheptadecanoyllipoteichoic acid (n=24), linked, unsubstituted + 24 UDP-N-acetyl-alpha-D-glucosamine(2-) <-> Anteisoheptadecanoyllipoteichoic acid (n=24), linked, N-acetyl-D-glucosamine + 24 H+ + 24 UDP | cytosol | - | 552531.5.peg.1031 | -
TECA5SI14: isotetradecanoyl-lipoteichoic acid synthesis (n=24), linked, N-acetylglucosamine substituted | Isotetradecanoyllipoteichoic acid (n=24), linked, unsubstituted + 24 UDP-N-acetyl-alpha-D-glucosamine(2-) <-> 24 H+ + Isotetradecanoyllipoteichoic acid (n=24), linked, N-acetyl-D-glucosamine + 24 UDP | cytosol | - | 552531.5.peg.1031 | -
TECA5SI15: isopentadecanoyl-lipoteichoic acid synthesis (n=24), linked, N-acetylglucosamine substituted | Isopentadecanoyllipoteichoic acid (n=24), linked, unsubstituted + 24 UDP-N-acetyl-alpha-D-glucosamine(2-) <-> 24 H+ + Isopentadecanoyllipoteichoic acid (n=24), linked, N-acetyl-D-glucosamine + 24 UDP | cytosol | - | 552531.5.peg.1031 | -
TECA5SI16: isohexadecanoyl-lipoteichoic acid synthesis (n=24), linked, N-acetylglucosamine substituted | Isohexadecanoyllipoteichoic acid (n=24), linked, unsubstituted + 24 UDP-N-acetyl-alpha-D-glucosamine(2-) <-> 24 H+ + Isohexadecanoyllipoteichoic acid (n=24), linked, N-acetyl-D-glucosamine + 24 UDP | cytosol | - | 552531.5.peg.1031 | -
TECA5SI17: isoheptadecanoyl-lipoteichoic acid synthesis (n=24), linked, N-acetylglucosamine substituted | Isoheptadecanoyllipoteichoic acid (n=24), linked, unsubstituted + 24 UDP-N-acetyl-alpha-D-glucosamine(2-) <-> 24 H+ + Isoheptadecanoyllipoteichoic acid (n=24), linked, N-acetyl-D-glucosamine + 24 UDP | cytosol | - | 552531.5.peg.1031 | -
TECAAE: Teichoic acid D-alanine substituted export | Peptidoglycan polymer (n-1 subunits) + Prenol-45n teichoic acid-alanine substituted <-> glycerol teichoic acid (n=45), linked, D-ala substituted + Undecaprenyl phosphate | cytosol | - | 552531.5.peg.386 | -
ACGAMT: UDP-N-acetylglucosamine:undecaprenylphosphate N-acetylglucosamine -1-phosphate transferase | UDP-N-acetyl-alpha-D-glucosamine(2-) + Undecaprenyl phosphate -> UMP + Undecaprenyl diphospho N-acetyl-glucosamine | cytosol | - | 552531.5.peg.1031 | -
PAPPT2: phospho-N-acetylmuramoyl-pentapeptide-transferase (gamma-glutamate) | UDP-N-acetylmuramoyl-L-alanyl-gamma-D-glutamyl-L-lysyl-D-alanyl-D-alanine + Undecaprenyl phosphate -> Undecaprenyl-diphospho-N-acetylmuramoyl-L-alanyl-gamma-D-glutamyl-L-lysyl-D-alanyl-D-alanine + UMP | cytosol | 2.7.8.13 | 552531.5.peg.76 | -
UAGPT2: UDP-N-acetylglucosamine-N-acetylmuramyl-(pentapeptide)pyrophosphoryl-undecaprenol N-acetylglucosamine transferase | Undecaprenyl-diphospho-N-acetylmuramoyl-L-alanyl-gamma-D-glutamyl-L-lysyl-D-alanyl-D-alanine + UDP-N-acetyl-alpha-D-glucosamine(2-) -> H+ + Undecaprenyl-diphospho-N-acetylmuramoyl-(N-acetylglucosamine)-L-alanyl-gamma-D-glutamyl-L-lysyl-D-alanyl-D-alanine + UDP | cytosol | 2.4.1.227 | 552531.5.peg.73 | -
GLNSP2: glutamine synthetase (uaaGgla) | ATP + Ammonium + Undecaprenyl-diphospho-N-acetylmuramoyl-(N-acetylglucosamine)-L-alanyl-gamma-D-glutamyl-L-lysyl-D-alanyl-D-alanine -> ADP + H+ + phosphate + Undecaprenyl-diphospho-N-acetylmuramoyl-(N-acetylglucosamine)-L-alanyl-D-isoglutaminyl-L-lysyl-D-alanyl-D-alanine | cytosol | 6.3.1.2, 6.3.5.- | 552531.5.peg.93 or 552531.5.peg.1209 | -
PAPPT3: phospho-N-acetylmuramoyl-pentapeptide-transferase (meso-2,6-diaminopimelate) | Undecaprenyl phosphate + UDP-N-acetylmuramoyl-L-alanyl-D-glutamyl-meso-2,6-diaminopimeloyl-D-alanyl-D-alanine -> Undecaprenyl-diphospho-N-acetylmuramoyl-L-alanyl-D-glutamyl-meso-2,6-diaminopimeloyl-D-alanyl-D-alanine + UMP | cytosol | 2.7.8.13 | 552531.5.peg.76 | -
UAGPT3: UDP-N-acetylglucosamine-N-acetylmuramyl-(pentapeptide)pyrophosphoryl-undecaprenol N-acetylglucosamine transferase | UDP-N-acetyl-alpha-D-glucosamine(2-) + Undecaprenyl-diphospho-N-acetylmuramoyl-L-alanyl-D-glutamyl-meso-2,6-diaminopimeloyl-D-alanyl-D-alanine -> H+ + Undecaprenyl-diphospho-N-acetylmuramoyl-(N-acetylglucosamine)-L-ala-D-glu-meso-2,6-diaminopimeloyl-D-ala-D-ala + UDP | cytosol | 2.4.1.227 | 552531.5.peg.73 | -
GLNSP3: glutamine synthetase (uaagmda) | ATP + Ammonium + Undecaprenyl-diphospho-N-acetylmuramoyl-(N-acetylglucosamine)-L-ala-D-glu-meso-2,6-diaminopimeloyl-D-ala-D-ala -> ADP + H+ + phosphate + Undecaprenyl-diphospho-N-acetylmuramoyl-(N-acetylglucosamine)-L-alanyl-D-glutaminyl-meso-2,6-diaminopimeloyl-D-alanyl-D-alanine | cytosol | 6.3.1.2 | 552531.5.peg.93 or 552531.5.peg.1209 | -
PEPGLY: Peptidoglycan subunit synthesis | Peptidoglycan polymer (n-1 subunits) + H+ + Undecaprenyl-diphospho-N-acetylmuramoyl-(N-acetylglucosamine)-L-ala-D-glu-meso-2,6-diaminopimeloyl-D-ala-D-ala -> Peptidoglycan polymer (n subunits) + CO2 + Undecaprenyl diphosphate | cytosol | - | 552531.5.peg.232 or 552531.5.peg.719 | -
UDCPDP: undecaprenyl-diphosphatase | H2O + Undecaprenyl diphosphate -> H+ + phosphate + Undecaprenyl phosphate | cytosol | - | 552531.5.peg.1335 | -
TECAGE: Teichoic acid glucose substituted export | Peptidoglycan polymer (n-1 subunits) + Prenol-45n teichoic acid-glucose substituted <-> glycerol teichoic acid (n=45), linked, glucose substituted + Undecaprenyl phosphate | cytosol | - | 552531.5.peg.386 | -
TECAUE: Teichoic acid unsubstituted export | Peptidoglycan polymer (n-1 subunits) + Prenol-45n teichoic acid <-> glycerol teichoic acid (n=45), linked, unsubstituted + Undecaprenyl phosphate | cytosol | - | 552531.5.peg.386 | -
UAPGR: UDP-N-acetylenolpyruvoylglucosamine reductase | H+ + NADPH + UDP-N-acetyl-3-O-(1-carboxyvinyl)-D-glucosamine -> NADP+ + UDP-N-acetylmuramate | cytosol | 1.3.1.98 | 552531.5.peg.872 | -
UAMAS: UDP-N-acetylmuramoyl-L-alanine synthetase | L-alanine + ATP + UDP-N-acetylmuramate -> ADP + H+ + phosphate + UDP-N-acetylmuramoyl-L-alanine | cytosol | 6.3.2.8 | 552531.5.peg.72 | -
UAMAGS: UDP-N-acetylmuramoyl-L-alanyl-D-glutamate synthetase | ATP + D-Glutamate + UDP-N-acetylmuramoyl-L-alanine -> ADP + H+ + phosphate + UDP-N-acetylmuramoyl-L-alanyl-D-glutamate | cytosol | 6.3.2.9 | 552531.5.peg.75 | -
UAAGDS: UDP-N-acetylmuramoyl-L-alanyl-D-glutamyl-meso-2,6-diaminopimelate synthetase | meso-2,6-Diaminoheptanedioate + ATP + UDP-N-acetylmuramoyl-L-alanyl-D-glutamate -> ADP + H+ + phosphate + UDP-N-acetylmuramoyl-L-alanyl-D-gamma-glutamyl-meso-2,6-diaminopimelate | cytosol | 6.3.2.13 | 552531.5.peg.78 | -
UGMDDS: UDP-N-acetylmuramoyl-L-alanyl-D-glutamyl-meso-2,6-diaminopimeloyl-D-alanyl-D-alanine synthetase | D-Alanyl-D-alanine + ATP + UDP-N-acetylmuramoyl-L-alanyl-D-gamma-glutamyl-meso-2,6-diaminopimelate -> ADP + H+ + phosphate + UDP-N-acetylmuramoyl-L-alanyl-D-glutamyl-meso-2,6-diaminopimeloyl-D-alanyl-D-alanine | cytosol | 6.3.2.10 | 552531.5.peg.77 | -
UDCPDPS: Undecaprenyl diphosphate synthase | Farnesyl diphosphate + 8 Isopentenyl diphosphate -> 8 Diphosphate + Undecaprenyl diphosphate | cytosol | 2.5.1, 2.5.1.31, 2.5.1. | - | -